One subsystem of Model Exported from COBRA Toolbox (davissineath/oncovirus-hpv), a genome-scale metabolic model of an organism or community that the file does not name: 3 reactions and 3 genes.
The model file names no subsystems; reactions are grouped by the subsystem or pathway that their identifiers have in BiGG, VMH, KEGG or MetaCyc, so a group may be only a fragment of its pathway.

1. D-Alanine transport to perixosome
   D-alanine [cytoplasm] → D-alanine [peroxisome]

2. D-Alanine Oxidase (x), EC 1.4.3.19, 1.4.3.3
   D-alanine + H2O + dioxygen → hydrogen peroxide + ammonium + pyruvate  (peroxisome)
   Genes: HGNC:2671

3. pyruvate peroxisomal transport via proton symport
   H+ [cytoplasm] + pyruvate [cytoplasm] ⇌ H+ [peroxisome] + pyruvate [peroxisome]
   Genes: HGNC:10922 or HGNC:10928

Subsystem: D-Alanine metabolism